One subsystem of lane122s000601_bin.4.o (franciscozorrilla/soil_auxo), a genome-scale metabolic model of an organism or community that the file does not name: 4 reactions and 3 genes.
The model file names no subsystems; reactions are grouped by the subsystem or pathway that their identifiers have in BiGG, VMH, KEGG or MetaCyc, so a group may be only a fragment of its pathway.

- Dodecanoyl-ACP (n-C12:0ACP) + 2 H+ + Malonyl-[acyl-carrier protein] + NADPH → Acyl carrier protein + CO2 + H2O + NADP+ + Cis-tetradec-7-enoyl-[acyl-carrier protein] (n-C14:1) in the cytosol. Fatty acid biosynthesis (n-C14:1), encoded by k141_139167_flag_0_multi_3_9684_len_22831_27 or k141_282931_flag_0_multi_6_9301_len_4260_4.
- Acetyl-CoA + 23 H+ + 8 Malonyl CoA + 16 NADPH → 8 CO2 + 9 CoA + 7 H2O + 16 NADP+ + Octadecanoate (n-C18:0) in the cytosol. B-ketoacyl synthetase (octadecanoate) (EC 2.3.1.41), encoded by k141_282931_flag_0_multi_6_9301_len_4260_4 or (k141_282931_flag_0_multi_6_9301_len_4260_4 and k141_555077_flag_0_multi_5_0000_len_18622_9).
- Acetyl-CoA + 22 H+ + 8 Malonyl CoA + 15 NADPH → 8 CO2 + 9 CoA + 7 H2O + 15 NADP+ + Octadecenoate (n-C18:1) in the cytosol. B-ketoacyl synthetase (n-C18:1), encoded by k141_282931_flag_0_multi_6_9301_len_4260_4 or (k141_282931_flag_0_multi_6_9301_len_4260_4 and k141_555077_flag_0_multi_5_0000_len_18622_9).
- Acetyl-CoA + 19 H+ + 7 Malonyl CoA + 13 NADPH → 7 CO2 + 8 CoA + 6 H2O + Hexadecenoate (n-C16:1) + 13 NADP+ in the cytosol. B-ketoacyl synthetase (n-C16:1), encoded by k141_282931_flag_0_multi_6_9301_len_4260_4 or (k141_282931_flag_0_multi_6_9301_len_4260_4 and k141_555077_flag_0_multi_5_0000_len_18622_9).

Subsystem: Fatty acid synthesis